One subsystem of blankName (bsc-life/mteapy), a genome-scale metabolic model of Homo sapiens: 158 reactions and 110 genes.

- benzo[a]pyrene + H+ + NADPH + O2 → benzo[a]pyrene-9,10-oxide + H2O + NADP+ in the cytosol. Benzpyrene, NADPH:oxygen oxidoreductase (RH-hydroxylating or -epoxidizing) (EC 1.14.14.1), encoded by CYP3A43 or CYP3A5 or CYP2C18 or CYP1B1 or CYP2C9 or CYP2C8 or CYP1A1 or CYP3A4 or CYP3A7 or CYP2C19.
- benzo[a]pyrene-9,10-oxide → 9-hydroxybenzo[a]pyrene in the cytosol. MAR06997, no gene assigned.
- 9-hydroxybenzo[a]pyrene + H+ + NADPH + O2 → 9-hydroxybenzo[a]pyrene-4,5-oxide + H2O + NADP+ in the cytosol. 9-hydroxybenzo[a]pyrene, NADPH:oxygen oxidoreductase (RH-hydroxylating or -epoxidizing) (EC 1.14.14.1), encoded by CYP3A43 or CYP3A5 or CYP2C18 or CYP1B1 or CYP2C9 or CYP2C8 or CYP1A1 or CYP3A4 or CYP3A7 or CYP2C19.
- benzo[a]pyrene-9,10-oxide + H2O → 2 H+ + Benzo[A]Pyrene-9,10-Diol in the cytosol. Microsomal Epoxide Hydrolase (EC 3.3.2.9), encoded by EPHX2.
- benzo[a]pyrene + H+ + NADPH + O2 → benzo[a]pyrene-7,8-oxide + H2O + NADP+ in the cytosol. Benzpyrene,NADPH:oxygen oxidoreductase (RH-hydroxylating or -epoxidizing) (EC 1.14.14.1), encoded by CYP3A43 or CYP3A5 or CYP2C18 or CYP1B1 or CYP2C9 or CYP2C8 or CYP1A1 or CYP3A4 or CYP3A7 or CYP2C19.
- benzo[a]pyrene-7,8-oxide + H2O ⇌ benzo[a]pyrene-7,8-diol in the cytosol. benzo[a]pyrene-7,8-oxide hydrolase (EC 3.3.2.9), encoded by EPHX1.
- benzo[a]pyrene-7,8-diol + GSH + H+ → 7,8-dihydro-7-hydroxy-8-S-glutathionyl-benzo[a]pyrene + H2O in the cytosol. 7,8-dihydro-7-hydroxy-8-S-glutathionyl-benzo[a]pyrene hydrolase (EC 2.5.1.18), encoded by MGST1 or GSTO2 or GSTP1 or MGST2 or GSTM1 or GSTM5 or GSTM3 or MGST3 or GSTO1 or GSTM4 or GSTA4 or GSTA3 or GSTA5 or GSTK1 or GSTM2 or GSTA1 or GSTA2.
- benzo[a]pyrene-7,8-diol + H+ + NADPH + O2 → benzo[a]pyrene-7,8-dihydrodiol-9,10-oxide + H2O + NADP+ in the cytosol. benzo[a]pyrene-7,8-diol, NADPH:oxygen oxidoreductase (RH-hydroxylating or -epoxidizing) (EC 1.14.14.1), encoded by CYP3A43 or CYP3A5 or CYP2C18 or CYP1B1 or CYP2C9 or CYP2C8 or CYP1A1 or CYP3A4 or CYP3A7 or CYP2C19.
- benzo[a]pyrene + H+ + NADPH + O2 → benzo[a]pyrene-4,5-oxide + H2O + NADP+ in the cytosol. benzpyrene,NADPH:oxygen oxidoreductase (RH-hydroxylating or -epoxidizing) (EC 1.14.14.1), encoded by CYP3A43 or CYP3A5 or CYP2C18 or CYP1B1 or CYP2C9 or CYP2C8 or CYP1A1 or CYP3A4 or CYP3A7 or CYP2C19.
- 4,5-dihydro-4-hydroxy-5-S-glutathionyl-benzo[a]pyrene ⇌ benzo[a]pyrene-4,5-oxide + GSH + H+ in the cytosol. 4,5-dihydro-4-hydroxy-5-S-glutathionyl-benzo[a]pyrene glutathione-lyase (epoxide-forming) (EC 2.5.1.18), encoded by MGST1 or GSTO2 or GSTP1 or MGST2 or GSTM1 or GSTM5 or GSTM3 or MGST3 or GSTO1 or GSTM4 or GSTA4 or GSTA3 or GSTA5 or GSTK1 or GSTM2 or GSTA1 or GSTA2.
- benzo[a]pyrene-4,5-oxide + H2O → 2 H+ + Benzo[A]Pyrene-4,5-Diol in the cytosol. Microsomal Epoxide Hydrolase (EC 3.3.2.9), encoded by EPHX2.
- (1R,2S)-naphthalene 1,2-oxide + GSH → (1R)-hydroxy-(2R)-glutathionyl-1,2-dihydronaphthalene + H+ in the cytosol. (1R)-hydroxy-(2R)-glutathionyl-1,2-dihydronaphthalene glutathione-lyase (epoxide-forming) (EC 2.5.1.18), encoded by MGST1 or GSTO2 or GSTP1 or MGST2 or GSTM1 or GSTM5 or GSTM3 or MGST3 or GSTO1 or GSTM4 or GSTA4 or GSTA3 or GSTA5 or GSTK1 or GSTM2 or GSTA1 or GSTA2.
- (1S,2R)-naphthalene 1,2-oxide + GSH → (1S)-hydroxy-(2S)-glutathionyl-1,2-dihydronaphthalene + H+ in the cytosol. (1S)-hydroxy-(2S)-glutathionyl-1,2-dihydronaphthalene glutathione-lyase (epoxide-forming) (EC 2.5.1.18), encoded by MGST1 or GSTO2 or GSTP1 or MGST2 or GSTM1 or GSTM5 or GSTM3 or MGST3 or GSTO1 or GSTM4 or GSTA4 or GSTA3 or GSTA5 or GSTK1 or GSTM2 or GSTA1 or GSTA2.
- aflatoxin B1-exo-8,9-epoxide + GSH + H+ → aflatoxin B1-exo-8,9-epoxide-GSH in the cytosol. glutathione-S-transferase (EC 2.5.1.18), encoded by MGST1 or GSTO2 or GSTP1 or MGST2 or GSTM1 or GSTM5 or GSTM3 or MGST3 or GSTO1 or GSTM4 or GSTA4 or GSTA3 or GSTA5 or GSTK1 or GSTM2 or GSTA1 or GSTA2.
- GSH + trichloroethene → hydrochloride + S-(1,2-dichlorovinyl)glutathione in the cytosol. trichloroethene:glutathione S-(1,2-dichlorovinyl)transferase (EC 2.5.1.18), encoded by MGST1 or GSTO2 or GSTP1 or MGST2 or GSTM1 or GSTM5 or GSTM3 or MGST3 or GSTO1 or GSTM4 or GSTA4 or GSTA3 or GSTA5 or GSTK1 or GSTM2 or GSTA1 or GSTA2.
- bromobenzene-3,4-oxide + GSH + H+ → 3,4-dihydro-3-hydroxy-4-S-glutathionyl bromobenzene in the cytosol. 3,4-dihydro-3-hydroxy-4-S-glutathionyl bromobenzene glutathione-lyase (epoxide-forming) (EC 2.5.1.18), encoded by MGST1 or GSTO2 or GSTP1 or MGST2 or GSTM1 or GSTM5 or GSTM3 or MGST3 or GSTO1 or GSTM4 or GSTA4 or GSTA3 or GSTA5 or GSTK1 or GSTM2 or GSTA1 or GSTA2.
- bromobenzene-2,3-oxide + GSH + H+ → 2,3-dihydro-2-S-glutathionyl-3-hydroxy bromobenzene in the cytosol. 2,3-dihydro-2-S-glutathionyl-3-hydroxy bromobenzene glutathione-lyase (epoxide-forming) (EC 2.5.1.18), encoded by MGST1 or GSTO2 or GSTP1 or MGST2 or GSTM1 or GSTM5 or GSTM3 or MGST3 or GSTO1 or GSTM4 or GSTA4 or GSTA3 or GSTA5 or GSTK1 or GSTM2 or GSTA1 or GSTA2.
- 1-nitronaphthalene-5,6-oxide + GSH + H+ → 1-nitro-5-hydroxy-6-glutathionyl-5,6-dihydronaphthalene in the cytosol. 1-nitro-5-hydroxy-6-glutathionyl-5,6-dihydronaphthalene glutathione-lyase (epoxide-forming) (EC 2.5.1.18), encoded by MGST1 or GSTO2 or GSTP1 or MGST2 or GSTM1 or GSTM5 or GSTM3 or MGST3 or GSTO1 or GSTM4 or GSTA4 or GSTA3 or GSTA5 or GSTK1 or GSTM2 or GSTA1 or GSTA2.
- 1-nitronaphthalene-5,6-oxide + GSH + H+ → 1-nitro-5-glutathionyl-6-hydroxy-5,6-dihydronaphthalene in the cytosol. 1-nitro-5-glutathionyl-6-hydroxy-5,6-dihydronaphthalene glutathione-lyase (epoxide-forming) (EC 2.5.1.18), encoded by MGST1 or GSTO2 or GSTP1 or MGST2 or GSTM1 or GSTM5 or GSTM3 or MGST3 or GSTO1 or GSTM4 or GSTA4 or GSTA3 or GSTA5 or GSTK1 or GSTM2 or GSTA1 or GSTA2.
- 1-nitronaphthalene-7,8-oxide + GSH + H+ → 1-nitro-7-hydroxy-8-glutathionyl-7,8-dihydronaphthalene in the cytosol. 1-nitro-7-hydroxy-8-glutathionyl-7,8-dihydronaphthalene glutathione-lyase (epoxide-forming) (EC 2.5.1.18), encoded by MGST1 or GSTO2 or GSTP1 or MGST2 or GSTM1 or GSTM5 or GSTM3 or MGST3 or GSTO1 or GSTM4 or GSTA4 or GSTA3 or GSTA5 or GSTK1 or GSTM2 or GSTA1 or GSTA2.
- 1-nitronaphthalene-7,8-oxide + GSH + H+ → 1-nitro-7-glutathionyl-8-hydroxy-7,8-dihydronaphthalene in the cytosol. 1-nitro-7-glutathionyl-8-hydroxy-7,8-dihydronaphthalene glutathione-lyase (epoxide-forming) (EC 2.5.1.18), encoded by MGST1 or GSTO2 or GSTP1 or MGST2 or GSTM1 or GSTM5 or GSTM3 or MGST3 or GSTO1 or GSTM4 or GSTA4 or GSTA3 or GSTA5 or GSTK1 or GSTM2 or GSTA1 or GSTA2.
- 2,2-dichloroacetaldehyde + GSH + H+ → S-(2,2-dichloro-1-hydroxy)ethyl glutathione in the cytosol. S-(2,2-dichloro-1-hydroxy)ethyl-glutathione 2,2-dichloroacetaldehyde-lyase (glutathione-forming) (EC 2.5.1.18), encoded by MGST1 or GSTO2 or GSTP1 or MGST2 or GSTM1 or GSTM5 or GSTM3 or MGST3 or GSTO1 or GSTM4 or GSTA4 or GSTA3 or GSTA5 or GSTK1 or GSTM2 or GSTA1 or GSTA2.
- 1,1-dichloroethylene epoxide + GSH → 2-(S-glutathionyl)acetyl chloride + hydrochloride in the cytosol. 1,1-dichloroethylene-epoxide:glutathione S-(chloroepoxyethyl)transferase [2-(S-glutathionyl)acetyl-chloride-forming] (EC 2.5.1.18), encoded by MGST1 or GSTO2 or GSTP1 or MGST2 or GSTM1 or GSTM5 or GSTM3 or MGST3 or GSTO1 or GSTM4 or GSTA4 or GSTA3 or GSTA5 or GSTK1 or GSTM2 or GSTA1 or GSTA2.
- 2-(S-glutathionyl)acetyl chloride + GSH → 2-(S-glutathionyl)acetyl glutathione + hydrochloride in the cytosol. 2-(S-glutathionyl)acetyl-chloride:glutathione 2-(S-glutathionyl)acetyltransferase (EC 2.5.1.18), encoded by MGST1 or GSTO2 or GSTP1 or MGST2 or GSTM1 or GSTM5 or GSTM3 or MGST3 or GSTO1 or GSTM4 or GSTA4 or GSTA3 or GSTA5 or GSTK1 or GSTM2 or GSTA1 or GSTA2.
- 2-(S-glutathionyl)acetyl glutathione + H2O → 2-S-glutathionyl acetate + GSH in the cytosol. MAR07095, no gene assigned.
- chloroacetyl chloride + GSH → hydrochloride + S-(2-chloroacetyl)glutathione in the cytosol. chloroacetyl-chloride:glutathione S-chloroacetyltransferase (EC 2.5.1.18), encoded by MGST1 or GSTO2 or GSTP1 or MGST2 or GSTM1 or GSTM5 or GSTM3 or MGST3 or GSTO1 or GSTM4 or GSTA4 or GSTA3 or GSTA5 or GSTK1 or GSTM2 or GSTA1 or GSTA2.
- 2-bromoacetaldehyde + GSH → 2 H+ + hydrobromic acid + S-(formylmethyl)glutathione in the cytosol. 2-bromoacetaldehyde:glutathione S-(formylmethyl)transferase (EC 2.5.1.18), encoded by MGST1 or GSTO2 or GSTP1 or MGST2 or GSTM1 or GSTM5 or GSTM3 or MGST3 or GSTO1 or GSTM4 or GSTA4 or GSTA3 or GSTA5 or GSTK1 or GSTM2 or GSTA1 or GSTA2.
- 3 H+ + S-(formylmethyl)glutathione → S-(2-hydroxyethyl)glutathione in the cytosol. MAR07106, no gene assigned.
- 1,2-dibromoethane + GSH → glutathione episulfonium ion + 2 H+ + 2 hydrobromic acid in the cytosol. 1,2-dibromoethane:glutathione ethylenetransferase (episulfonium-forming), encoded by MGST1 or GSTO2 or GSTP1 or MGST2 or GSTT2B or GSTM1 or GSTM5 or GSTM3 or MGST3 or GSTO1 or GSTM4 or GSTA4 or GSTA3 or GSTA5 or GSTK1 or GSTM2 or GSTA1 or GSTA2.
- glutathione episulfonium ion + H2O → S-(2-hydroxyethyl)glutathione in the cytosol. MAR07104, no gene assigned.
- 2-(S-glutathionyl)acetyl chloride + H2O → 2-S-glutathionyl acetate + chloride + H+ in the cytosol. MAR07094, no gene assigned.
- H2O + hypochlorite ⇌ chloride + H+ + H2O2 in the cytosol. chloride:hydrogen-peroxide oxidoreductase (hypochlorite-forming) (EC 1.11.1.7), encoded by PRDX6 or EPX or PXDN or LPO. PMID 10753880.
- H+ + NADPH + naphthalene + O2 → (1R,2S)-naphthalene 1,2-oxide + H2O + NADP+ in the cytosol. naphthalene, NADPH:oxygen oxidoreductase (RH-hydroxylating or -epoxidizing) (EC 1.14.14.1), encoded by CYP3A43 or CYP3A5 or CYP2C18 or CYP1B1 or CYP2C9 or CYP2C8 or CYP1A1 or CYP3A4 or CYP3A7 or CYP2C19.
- (1R,2S)-naphthalene 1,2-oxide + H2O → 1,2-dihydronaphthalene-1,2-diol in the cytosol. (1R,2S)-naphthalene 1,2-oxide hydrolase (EC 3.3.2.9), encoded by EPHX1.
- 1,2-dihydronaphthalene-1,2-diol + NADP+ → H+ + NADPH + naphthalene-1,2-diol in the cytosol. 1,2-Dihydronaphthalene-1,2-diol dehydrogenase (EC 1.3.1.20), encoded by DHDH or AKR1C2 or AKR1C1 or AKR1C3 or AKR1C4.
- naphthalene-1,2-diol → 1,2-naphthoquinone + 2 H+ in the cytosol. MAR07006, no gene assigned.
- 1,2-dihydronaphthalene-1,2-diol + H+ + NADPH + O2 → 1,2-dihydroxy-3,4-epoxy-1,2,3,4-tetrahydronaphthalene + H2O + NADP+ in the cytosol. 1,2-Dihydronaphthalene-1,2-diol, NADPH:oxygen oxidoreductase (RH-hydroxylating or -epoxidizing), no gene assigned.
- (1R,2S)-naphthalene 1,2-oxide → 1-naphthol in the cytosol. MAR07008, no gene assigned.
- 1-naphthol + H+ + NADPH + O2 → 1,4-dihydroxynaphthalene + H2O + NADP+ in the cytosol. MAR07009, no gene assigned.
- 1,4-dihydroxynaphthalene → 1,4-naphthoquinone + 2 H+ in the cytosol. MAR07010, no gene assigned.
- (1R,2S)-naphthalene 1,2-oxide → 2-naphthol in the cytosol. MAR07011, no gene assigned.
- 2-naphthol + H+ + NADPH + O2 → H2O + NADP+ + naphthalene-1,2-diol in the cytosol. beta-Naphthol, NADPH:oxygen oxidoreductase (RH-hydroxylating or -epoxidizing), no gene assigned.
- H+ + NADPH + naphthalene + O2 → (1S,2R)-naphthalene 1,2-oxide + H2O + NADP+ in the cytosol. Naphthalene, NADPH:oxygen oxidoreductase (RH-hydroxylating or -epoxidizing) (EC 1.14.14.1), encoded by CYP3A43 or CYP3A5 or CYP2C18 or CYP1B1 or CYP2C9 or CYP2C8 or CYP1A1 or CYP3A4 or CYP3A7 or CYP2C19.
- (1S,2R)-naphthalene 1,2-oxide + H2O → 1,2-dihydronaphthalene-1,2-diol in the cytosol. (1S,2R)-naphthalene 1,2-oxide hydrolase (EC 3.3.2.9), encoded by EPHX1.
- (1S,2R)-naphthalene 1,2-oxide → 1-naphthol in the cytosol. MAR07015, no gene assigned.
- (1S,2R)-naphthalene 1,2-oxide → 2-naphthol in the cytosol. MAR07016, no gene assigned.
- aflatoxin B1 + H+ + NADPH + O2 → aflatoxin Q1 + H2O + NADP+ in the cytosol. MAR07017 (EC 1.14.14.1), encoded by CYP3A43 or CYP3A5 or CYP2C18 or CYP1B1 or CYP2C9 or CYP2C8 or CYP1A1 or CYP3A4 or CYP3A7 or CYP2C19.
- aflatoxin B1 + H+ + NADPH + O2 → aflatoxin M1 + H2O + NADP+ in the cytosol. MAR07018 (EC 1.14.14.1), encoded by CYP1A2.
- aflatoxin M1 + H+ + NADPH + O2 ⇌ aflatoxin M1-8,9-epoxide + H2O + NADP+ in the cytosol. MAR07019 (EC 1.14.14.1), encoded by CYP3A43 or CYP3A5 or CYP2C18 or CYP1B1 or CYP2C9 or CYP2C8 or CYP1A1 or CYP3A4 or CYP3A7 or CYP2C19.
- aflatoxin B1 + H+ + NADPH + O2 → aflatoxin B1-endo-8,9-epoxide + H2O + NADP+ in the cytosol. MAR07020 (EC 1.14.14.1), encoded by CYP1A2.
- aflatoxin B1 + H+ + NADPH + O2 → aflatoxin B1-exo-8,9-epoxide + H2O + NADP+ in the cytosol. MAR07021 (EC 1.14.14.1), encoded by CYP3A43 or CYP3A5 or CYP2C18 or CYP1B1 or CYP2C9 or CYP2C8 or CYP1A1 or CYP3A4 or CYP3A7 or CYP2C19.
- aflatoxin B1-exo-8,9-epoxide + H2O → aflatoxin B1 diol in the cytosol. epoxide hydrolase (EC 3.3.2.9), encoded by EPHX1.
- aflatoxin B1 diol → aflatoxin B1 dialdehyde + H+ in the cytosol. MAR07024, no gene assigned.
- aflatoxin B1 dialdehyde + 2 H+ → 1,2,3,4-tetrahydro-alpha,7-dihydroxy-beta-(hydroxymethyl)-9-methoxy-3,4-dioxocyclopenta[c][1]benzopyran-6-propanal in the cytosol. MAR07025 (EC 1.1.1.11), encoded by AKR7A2 or AKR7A3.
- 1,2,3,4-tetrahydro-alpha,7-dihydroxy-beta-(hydroxymethyl)-9-methoxy-3,4-dioxocyclopenta[c][1]benzopyran-6-propanal + 3 H+ → 6-[2,3-dihydroxy-1-(hydroxymethyl)propyl]-1,2-dihydro-7-hydroxy-9-methoxy-cyclopenta[c][1]benzopyran-3,4-dione in the cytosol. MAR07026 (EC 1.1.1.11), encoded by AKR7A2 or AKR7A3.
- aflatoxin B1 dialdehyde + 2 H+ → alpha-(1,2-dihydroxyethyl)-1,2,3,4-tetrahydro-7-hydroxy-9-methoxy-3,4-dioxocyclopenta[c][1]benzopyran-6-acetaldehyde in the cytosol. MAR07027 (EC 1.1.1.11), encoded by AKR7A2 or AKR7A3.
- alpha-(1,2-dihydroxyethyl)-1,2,3,4-tetrahydro-7-hydroxy-9-methoxy-3,4-dioxocyclopenta[c][1]benzopyran-6-acetaldehyde + 3 H+ → 6-[2,3-dihydroxy-1-(hydroxymethyl)propyl]-1,2-dihydro-7-hydroxy-9-methoxy-cyclopenta[c][1]benzopyran-3,4-dione in the cytosol. MAR07028 (EC 1.1.1.11), encoded by AKR7A2 or AKR7A3.
- H+ + NADPH + O2 + trichloroethene → H2O + NADP+ + TAG epoxide in the cytosol. trichloroethene, NADPH:oxygen oxidoreductase (RH-hydroxylating or -epoxidizing) (EC 1.14.14.1), encoded by CYP3A43 or CYP3A5 or CYP2C18 or CYP1B1 or CYP2C9 or CYP2C8 or CYP1A1 or CYP3A4 or CYP3A7 or CYP2C19.
- TAG epoxide → dichloroacetyl chloride in the cytosol. MAR07031, no gene assigned.
- dichloroacetyl chloride + 2 NADPH + O2 → chloride + dichloroacetate + H2O + 2 NADP+ in the cytosol. MAR07032, no gene assigned.
- H+ + NADPH + O2 + trichloroethene → chloral + H2O + NADP+ in the cytosol. trichloroethene, NADPH:oxygen oxidoreductase (RH-hydroxylating or -epoxidizing) (EC 1.14.14.1), encoded by CYP3A43 or CYP3A5 or CYP2C18 or CYP1B1 or CYP2C9 or CYP2C8 or CYP1A1 or CYP3A4 or CYP3A7 or CYP2C19.
- chloral + H2O → chloral hydrate in the cytosol. MAR07034, no gene assigned.
- chloral hydrate + NAD+ → 2 H+ + NADH + trichloroacetate in the cytosol. Chloral:NAD(P)+ oxidoreductase (EC 1.2.1.5), encoded by ALDH3B1 or ALDH3A1 or ALDH3B2 or ALDH1A3.
- NADPH + trichloroacetate → chloride + dichloroacetate + NADP+ in the cytosol. MAR07037, no gene assigned.
- chloral hydrate + H+ + NADH → H2O + NAD+ + trichloroethanol in the cytosol. trichloroethanol:NAD+ oxidoreductase (EC 1.1.1.1), encoded by ADHFE1 or ADH6 or ADH1A or ADH7 or ADH1B or ADH5 or ADH4 or ADH1C.
- H+ + 2 NADPH + 2 O2 + trichloroethanol → 3 H2O + 2 NADP+ + trichloroacetate in the cytosol. trichloroethanol, NADPH:oxygen oxidoreductase (RH-hydroxylating or -epoxidizing) (EC 1.14.14.1), encoded by CYP3A43 or CYP3A5 or CYP2C18 or CYP1B1 or CYP2C9 or CYP2C8 or CYP1A1 or CYP3A4 or CYP3A7 or CYP2C19.
- trichloroethanol + UDP-glucuronate → H+ + trichloroethanol glucuronide + UDP in the cytosol. UDP-glucuronate beta-D-glucuronosyltransferase (EC 2.4.1.17), encoded by UGT2B10 or UGT2A3 or UGT2B28 or UGT3A1 or UGT2B4 or UGT1A6 or UGT3A2 or UGT2B7 or UGT2A1 or UGT2B15 or UGT2B17 or UGT2B11 or UGT1A5 or UGT1A9 or UGT1A1 or UGT1A8 or UGT1A10 or UGT1A3 or UGT1A7 or UGT1A4.
- bromobenzene + H+ + NADPH + O2 → bromobenzene-3,4-oxide + H2O + NADP+ in the cytosol. bromobenzene, NADPH:oxygen oxidoreductase (RH-hydroxylating or -epoxidizing) (EC 1.14.14.1), encoded by CYP3A43 or CYP3A5 or CYP2C18 or CYP1B1 or CYP2C9 or CYP2C8 or CYP1A1 or CYP3A4 or CYP3A7 or CYP2C19.
- bromobenzene-3,4-oxide + H2O → bromobenzene-3,4-dihydrodiol in the cytosol. bromobenzene-3,4-oxide hydrolase (EC 3.3.2.9), encoded by EPHX1.
- bromobenzene-3,4-dihydrodiol → 4-bromocatechol + 2 H+ in the cytosol. MAR07047, no gene assigned.
- 4-bromocatechol → 4-bromo-3,5-cyclohexadiene-1,2-dione + 2 H+ in the cytosol. MAR07046, no gene assigned.
- bromobenzene-3,4-oxide → 4-bromophenol in the cytosol. MAR07043, no gene assigned.
- 4-bromophenol + H+ + NADPH + O2 → 4-bromophenol-2,3-epoxide + H2O + NADP+ in the cytosol. 4-bromophenol, NADPH:oxygen oxidoreductase (RH-hydroxylating or -epoxidizing) (EC 1.14.14.1), encoded by CYP2E1.
- 4-bromophenol-2,3-epoxide → 4-bromocatechol in the cytosol. MAR07045, no gene assigned.
- bromobenzene + H+ + NADPH + O2 ⇌ bromobenzene-2,3-oxide + H2O + NADP+ in the cytosol. bromobenzene, NADPH:oxygen oxidoreductase (RH-hydroxylating or -epoxidizing) (EC 1.14.14.1), encoded by CYP3A43 or CYP3A5 or CYP2C18 or CYP1B1 or CYP2C9 or CYP2C8 or CYP1A1 or CYP3A4 or CYP3A7 or CYP2C19.
- 2-bromophenol ⇌ bromobenzene-2,3-oxide in the cytosol. MAR07049, no gene assigned.
- bromobenzene-2,3-oxide + H2O → bromobenzene-2,3-dihydrodiol in the cytosol. bromobenzene-2,3-oxide hydrolase (EC 3.3.2.9), encoded by EPHX1.
- 7,12-dimethylbenz[a]anthracene + H+ + NADPH + O2 → 1a,11b-dihydro-4,9-dimethylbenz[a]anthra[3,4-b]oxirene + H2O + NADP+ in the cytosol. MAR07052 (EC 1.14.14.1), encoded by CYP1B1.
- 1a,11b-dihydro-4,9-dimethylbenz[a]anthra[3,4-b]oxirene + H2O → trans-3,4-dihydro-3,4-dihydroxy-7,12-dimethylbenz[a]anthracene in the cytosol. microsomal epoxide hydrolase (EC 3.3.2.9), encoded by EPHX1.
- H+ + NADPH + O2 + trans-3,4-dihydro-3,4-dihydroxy-7,12-dimethylbenz[a]anthracene → (1aalpha,2beta,3alpha,11calpha)-1a,2,3,11c-tetrahydro-6,11-dimethylbenzo[6,7]phenanthro[3,4-b]oxirene-2,3-diol + H2O + NADP+ in the cytosol. MAR07056 (EC 1.14.14.1), encoded by CYP3A43 or CYP3A5 or CYP2C18 or CYP1B1 or CYP2C9 or CYP2C8 or CYP1A1 or CYP3A4 or CYP3A7 or CYP2C19.
- 7,12-dimethylbenz[a]anthracene + H+ + NADPH + O2 → 7-hydroxymethyl-12-methylbenz[a]anthracene + H2O + NADP+ in the cytosol. MAR07053 (EC 1.14.14.1), encoded by CYP3A43 or CYP3A5 or CYP2C18 or CYP1B1 or CYP2C9 or CYP2C8 or CYP1A1 or CYP3A4 or CYP3A7 or CYP2C19.
- 7-hydroxymethyl-12-methylbenz[a]anthracene + PAPS → 7-hydroxymethyl-12-methylbenz[a]anthracene sulfate + PAP in the cytosol. 3'-phosphoadenylyl-sulfate:7-hydroxymethyl-12-methylbenz[a]anthracene sulfotransferase (EC 2.8.2.14), encoded by SULT2A1.
- 7,12-dimethylbenz[a]anthracene + H+ + NADPH + O2 → 7,12-dimethylbenz[a]anthracene 5,6-oxide + H2O + NADP+ in the cytosol. MAR07054 (EC 1.14.14.1), encoded by CYP3A43 or CYP3A5 or CYP2C18 or CYP1B1 or CYP2C9 or CYP2C8 or CYP1A1 or CYP3A4 or CYP3A7 or CYP2C19.
- 7,12-dimethylbenz[a]anthracene 5,6-oxide + H2O → trans-5,6-dihydro-5,6-dihydroxy-7,12-dimethylbenz[a]anthracene in the cytosol. microsomal epoxide hydrolase (EC 3.3.2.9), encoded by EPHX1.
- 4-(n-nitrosomethylamino)-1-(3-pyridyl)-1-butanone + H+ + NADPH → 4-(methylnitrosamino)-1-(3-pyridyl)-1-butanol + NADP+ in the cytosol. carbonyl reductase (EC 1.1.1.146, 1.1.1.184, 1.3.1.20), encoded by DHDH or HSD11B1 or AKR1C2 or CBR1 or CBR3 or AKR1C1 or AKR1C3 or AKR1C4.
- 4-(methylnitrosamino)-1-(3-pyridyl)-1-butanol + H+ + NADPH + O2 → 1-(methylnitrosoamino)-4-(3-pyridinyl)-1,4-butanediol + H2O + NADP+ in the cytosol. MAR07063, encoded by CYP2A13.
- 1-(methylnitrosoamino)-4-(3-pyridinyl)-1,4-butanediol → 5-(3-pyridyl)-2-hydroxytetrahydrofuran + N-nitrosomethanamine in the cytosol. MAR07073, no gene assigned.
- 5-(3-pyridyl)-2-hydroxytetrahydrofuran + NADPH + O2 → gamma-hydroxy-3-pyridinebutanoate + H2O + NADP+ in the cytosol. MAR07074, no gene assigned.
- 4-(methylnitrosamino)-1-(3-pyridyl)-1-butanol + H+ + NADPH + O2 → alpha-[3-[(hydroxymethyl)nitrosoamino]propyl]-3-pyridinemethanol + H2O + NADP+ in the cytosol. MAR07064, encoded by CYP2A13.
- alpha-[3-[(hydroxymethyl)nitrosoamino]propyl]-3-pyridinemethanol → alpha-[3-(nitrosoamino)propyl]-3-pyridinemethanol + formaldehyde in the cytosol. MAR07077, no gene assigned.
- alpha-[3-(nitrosoamino)propyl]-3-pyridinemethanol → 1-(3-pyridinyl)-1,4-butanediol + nitrogen in the cytosol. MAR07075, no gene assigned.
- 1-(3-pyridinyl)-1,4-butanediol + NADPH + O2 → gamma-hydroxy-3-pyridinebutanoate + 2 H+ + H2O + NADP+ in the cytosol. MAR07076, no gene assigned.
- 4-(methylnitrosamino)-1-(3-pyridyl)-1-butanol + UDP-glucuronate → 4-(methylnitrosamino)-1-(3-pyridyl)-1-butanol glucuronide + UDP in the cytosol. MAR07065 (EC 2.4.1.17), encoded by UGT2B10 or UGT2A3 or UGT2B28 or UGT3A1 or UGT2B4 or UGT1A6 or UGT3A2 or UGT2B7 or UGT2A1 or UGT2B15 or UGT2B17 or UGT2B11 or UGT1A5 or UGT1A9 or UGT1A1 or UGT1A8 or UGT1A10 or UGT1A3 or UGT1A7 or UGT1A4.
- 4-(methylnitrosamino)-1-(3-pyridyl)-1-butanol + UDP-glucuronate → NNAL-N-glucuronide + UDP in the cytosol. MAR07066 (EC 2.4.1.17), encoded by UGT2B10 or UGT2A3 or UGT2B28 or UGT3A1 or UGT2B4 or UGT1A6 or UGT3A2 or UGT2B7 or UGT2A1 or UGT2B15 or UGT2B17 or UGT2B11 or UGT1A5 or UGT1A9 or UGT1A1 or UGT1A8 or UGT1A10 or UGT1A3 or UGT1A7 or UGT1A4.
- 4-(methylnitrosamino)-1-(3-pyridyl)-1-butanol + H+ + NADPH + O2 → 4-(methylnitrosamino)-1-(3-pyridyl-N-oxide)-1-butanol + H2O + NADP+ in the cytosol. MAR07067, no gene assigned.
- 4-(n-nitrosomethylamino)-1-(3-pyridyl)-1-butanone + H+ + NADPH + O2 → 4-[(hydroxymethyl)nitrosoamino]-1-(3-pyridinyl)-1-butanone + H2O + NADP+ in the cytosol. MAR07060 (EC 1.14.14.1), encoded by CYP3A43 or CYP3A5 or CYP2C18 or CYP1B1 or CYP2C9 or CYP2C8 or CYP1A1 or CYP3A4 or CYP3A7 or CYP2C19.
- 4-[(hydroxymethyl)nitrosoamino]-1-(3-pyridinyl)-1-butanone → 4-(nitrosoamino)-1-(3-pyridinyl)-1-butanone + formaldehyde in the cytosol. MAR07068, no gene assigned.
- 4-(nitrosoamino)-1-(3-pyridinyl)-1-butanone → 4-hydroxy-1-(3-pyridinyl)-1-butanone + nitrogen in the cytosol. MAR07069, no gene assigned.
- 4-hydroxy-1-(3-pyridinyl)-1-butanone + NADPH + O2 → 3-succinoylpyridine + H+ + H2O + NADP+ in the cytosol. MAR07070, no gene assigned.
- 4-(n-nitrosomethylamino)-1-(3-pyridyl)-1-butanone + H+ + NADPH + O2 → 4-hydroxy-4-(methylnitrosoamino)-1-(3-pyridinyl)-1-butanone + H2O + NADP+ in the cytosol. MAR07061 (EC 1.14.14.1), encoded by CYP2D6 or CYP2E1 or CYP2A13 or CYP2A7 or CYP2A6.
- 4-hydroxy-4-(methylnitrosoamino)-1-(3-pyridinyl)-1-butanone → 4-oxo-1-(3-pyridyl)-1-butanone + N-nitrosomethanamine in the cytosol. MAR07071, no gene assigned.
- 4-oxo-1-(3-pyridyl)-1-butanone + H+ + NADPH + O2 → 3-succinoylpyridine + H2O + NADP+ in the cytosol. MAR07072, no gene assigned.
- 4-(n-nitrosomethylamino)-1-(3-pyridyl)-1-butanone + H+ + NADPH + O2 → 4-(methylnitrosamino)-1-(1-oxido-3-pyridinyl)-1-butanone + H2O + NADP+ in the cytosol. MAR07062, no gene assigned.
- 1-nitronaphthalene + 2 H+ + NADPH + O2 → 1-nitronaphthalene-5,6-oxide + H2O + NADP+ in the cytosol. 1-nitronaphthalene, NADPH:oxygen oxidoreductase (RH-hydroxylating or -epoxidizing) (EC 1.14.14.1), encoded by CYP3A43 or CYP3A5 or CYP2C18 or CYP1B1 or CYP2C9 or CYP2C8 or CYP1A1 or CYP3A4 or CYP3A7 or CYP2C19.
- 1-nitronaphthalene-5,6-oxide + H2O → 1-nitro-5,6-dihydroxy-dihydronaphthalene in the cytosol. 1-nitronaphthalene-5,6-oxide hydrolase (EC 3.3.2.9), encoded by EPHX1.
- 1-nitronaphthalene + 2 H+ + NADPH + O2 → 1-nitronaphthalene-7,8-oxide + H2O + NADP+ in the cytosol. 1-nitronaphthalene, NADPH:oxygen oxidoreductase (RH-hydroxylating or -epoxidizing) (EC 1.14.14.1), encoded by CYP3A43 or CYP3A5 or CYP2C18 or CYP1B1 or CYP2C9 or CYP2C8 or CYP1A1 or CYP3A4 or CYP3A7 or CYP2C19.
- 1-nitronaphthalene + 3 H+ → 1-nitrosonaphthalene + H2O in the cytosol. MAR07085, no gene assigned.
- 1-nitrosonaphthalene + 2 H+ → N-hydroxy-1-aminonaphthalene in the cytosol. MAR07086, no gene assigned.
- 2 H+ + N-hydroxy-1-aminonaphthalene → 1-naphthylamine + H2O in the cytosol. MAR07087, no gene assigned.
- 1,1-dichloroethylene + H+ + NADPH + O2 → 2,2-dichloroacetaldehyde + H2O + NADP+ in the cytosol. 1,1-dichloroethylene, NADPH:oxygen oxidoreductase (RH-hydroxylating or -epoxidizing) (EC 1.14.14.1), encoded by CYP3A43 or CYP3A5 or CYP2C18 or CYP1B1 or CYP2C9 or CYP2C8 or CYP1A1 or CYP3A4 or CYP3A7 or CYP2C19.
- 2,2-dichloroacetaldehyde + H2O → 2,2-dichloro-1,1-ethanediol in the cytosol. MAR07090, no gene assigned.
- 1,1-dichloroethylene + H+ + NADPH + O2 → 1,1-dichloroethylene epoxide + H2O + NADP+ in the cytosol. 1,1-dichloroethylene, NADPH:oxygen oxidoreductase (RH-hydroxylating or -epoxidizing) (EC 1.14.14.1), encoded by CYP3A43 or CYP3A5 or CYP2C18 or CYP1B1 or CYP2C9 or CYP2C8 or CYP1A1 or CYP3A4 or CYP3A7 or CYP2C19.
- 1,1-dichloroethylene + H+ + NADPH + O2 → chloroacetyl chloride + H2O + NADP+ in the cytosol. 1,1-dichloroethylene, NADPH:oxygen oxidoreductase (RH-hydroxylating or -epoxidizing) (EC 1.14.14.1), encoded by CYP3A43 or CYP3A5 or CYP2C18 or CYP1B1 or CYP2C9 or CYP2C8 or CYP1A1 or CYP3A4 or CYP3A7 or CYP2C19.
- chloroacetyl chloride + H2O → chloride + chloroacetic acid + 2 H+ in the cytosol. MAR07098, no gene assigned.
- 1,2-dibromoethane + NADPH + O2 → 2-bromoacetaldehyde + H2O + hydrobromic acid + NADP+ in the cytosol. 1,2-dibromoethane,NADPH:oxygen oxidoreductase (RH-hydroxylating or -epoxidizing) (EC 1.14.14.1), encoded by CYP2E1.
- PAPS + PNP → 4-nitrophenyl-sulfate + H+ + PAP in the cytosol. MAR07688 (EC 2.8.2.1), encoded by SULT1A1 or SULT1A2 or SULT1A4 or SULT1A3.
- debrisoquin + H+ + NADPH + O2 → 4-hydroxy-debrisoquine + H2O + NADP+ in the cytosol. MAR08032 (EC 1.14.13.-), encoded by CYP2C9 or CYP2C19.
- H+ + NADPH + O2 + PNP → 4-nitrocatechol + H2O + NADP+ in the cytosol. MAR08034 (EC 1.14.13.-), encoded by CYP2E1.
- H+ + lauric acid + NADPH + O2 → 12-hydroxydodecanoic acid + H2O + NADP+ in the cytosol. MAR08036 (EC 1.14.15.3), encoded by CYP4A22 or CYP4A11.
- H+ + myristic acid + NADPH + O2 → 14-hydroxytetradecanoic acid + H2O + NADP+ in the cytosol. MAR08037 (EC 1.14.15.3), encoded by CYP4A22 or CYP4A11.
- H+ + NADPH + O2 + palmitate → 16-hydroxyhexadecanoic acid + H2O + NADP+ in the cytosol. Hexadecanoic acid:fatty acid omega-hydroxylase (EC 1.14.15.3), encoded by CYP4A22 or CYP4A11.
- coumarin + H+ + NADPH + O2 → H2O + NADP+ + umbelliferone in the cytosol. MAR08040 (EC 1.14.14.1), encoded by CYP2A13 or CYP2A7 or CYP2A6.
- antipyrine + H+ + NADPH + 0.5 O2 → edaravone + methanol + NADP+ in the cytosol. MAR08043 (EC 1.14.14.1), encoded by CYP2C18.
- H+ + NADPH + O2 + omeprazole → 5-hydroxy-omeprazole + H2O + NADP+ in the cytosol. MAR08046 (EC 1.14.13.-), encoded by CYP2C19.
- H+ + NADPH + O2 + paclitaxel → 6-hydroxypaclitaxel + H2O + NADP+ in the cytosol. MAR08049 (EC 1.14.14.1), encoded by CYP2C8.
- H+ + NADPH + O2 + tolbutamide → 4-hydroxy-tolbutamide + H2O + NADP+ in the cytosol. MAR08052 (EC 1.14.13.-), encoded by CYP2C9.
- H+ + NADPH + nifedipine + O2 → H2O + hydroxy-nifedipine + NADP+ in the cytosol. MAR08055 (EC 1.14.13.32), encoded by CYP3A4.
- ebastine + H+ + NADPH + O2 → H2O + hydroxylated-ebastine + NADP+ in the endoplasmic reticulum. MAR08059 (EC 1.14.14.1), encoded by CYP4F12.
- H+ + limonene + NADPH + O2 → (-)-trans-carveol + H2O + NADP+ in the cytosol. MAR08596 (EC 1.14.13.80), encoded by CYP2C9 or CYP2C19.
- H+ + limonene + NADPH + O2 → H2O + NADP+ + perillyl alcohol in the cytosol. MAR08598, encoded by CYP2C9 or CYP2C19.
- (+)-alpha-pinene + H+ + NADPH + O2 → alpha-pinene-oxide + H2O + NADP+ in the cytosol. MAR08601, encoded by CYP2C9 or CYP2C19.
- H+ + hypochlorite + nitrite ⇌ H2O + nitryl-chloride in the cytosol. MAR06536 (EC 1.11.1.7), encoded by PRDX6 or EPX or PXDN or LPO. PMID 9450756.
- 4-nitrophenyl-phosphate + H2O → Pi + PNP in the extracellular. 4-nitrophenyl phosphate phosphohydrolase (EC 3.1.3.1, 3.1.3.2, 3.1.3.41), encoded by ALDH3B1 or ACP3 or ACP5 or ACP2 or ACP4 or PXYLP1 or ALPL or ACP6 or ALPP or ALPG or ALPI or ALDH1A3. PMID 11797369, 1730777, 388794.
- benzo[a]pyrene + H+ + NADPH + O2 → H2O + NADP+ + Benzo[A]Pyrene-2,3-Oxide in the cytosol. Unspecific Monooxygenase (EC 1.14.14.1), no gene assigned.
- H2O + Benzo[A]Pyrene-2,3-Oxide → Benzo[A]Pyrene-2,3-Diol in the cytosol. Microsomal Epoxide Hydrolase (EC 3.3.2.9), encoded by EPHX2.
- H+ + NADPH + O2 + benzo[a]pyrene → H2O + NADP+ + Benzo[A]Pyrene-2,3-Oxide in the endoplasmic reticulum. Unspecific Monooxygenase (EC 1.14.14.1), encoded by CYP3A43 or CYP2D6 or CYP3A5 or CYP2C18 or CYP2E1 or CYP2J2 or CYP19A1 or CYP1B1 or CYP2C9 or CYP2C8 or CYP1A1 or CYP1A2 or CYP4B1 or CYP3A4 or CYP3A7 or CYP2S1 or CYP4F11 or CYP4Z1 or CYP4F12 or CYP4X1 or CYP4F8 or CYP2B6 or CYP2F1 or CYP2A13 or CYP2A7 or CYP2A6.
- H2O + Benzo[A]Pyrene-2,3-Oxide → Benzo[A]Pyrene-2,3-Diol in the endoplasmic reticulum. Microsomal Epoxide Hydrolase (EC 3.3.2.9), encoded by EPHX1.
- H2O + Benzo[A]Pyrene-2,3-Oxide → Benzo[A]Pyrene-2,3-Diol in the peroxisome. Microsomal Epoxide Hydrolase (EC 3.3.2.9), encoded by EPHX2.
- H2O + benzo[a]pyrene-4,5-oxide → 2 H+ + Benzo[A]Pyrene-4,5-Diol in the endoplasmic reticulum. Microsomal Epoxide Hydrolase (EC 3.3.2.9), encoded by EPHX1.
- H2O + benzo[a]pyrene-4,5-oxide → 2 H+ + Benzo[A]Pyrene-4,5-Diol in the peroxisome. Microsomal Epoxide Hydrolase (EC 3.3.2.9), encoded by EPHX2.
- H2O + benzo[a]pyrene-9,10-oxide → 2 H+ + Benzo[A]Pyrene-9,10-Diol in the endoplasmic reticulum. Microsomal Epoxide Hydrolase (EC 3.3.2.9), encoded by EPHX1.
- H2O + benzo[a]pyrene-9,10-oxide → 2 H+ + Benzo[A]Pyrene-9,10-Diol in the peroxisome. Microsomal Epoxide Hydrolase (EC 3.3.2.9), encoded by EPHX2.
- 7,12-dimethylbenz[a]anthracene + H+ + NADPH + O2 → H2O + NADP+ + 7,12-Dimethylbenz[A]Anthracene-3,4-Oxide in the cytosol. Unspecific Monooxygenase (EC 1.14.14.1), no gene assigned.
- H2O + 7,12-Dimethylbenz[A]Anthracene-3,4-Oxide → 7,12-Dimethylbenz[A]Anthracene-3,4-Diol in the cytosol. Microsomal Epoxide Hydrolase (EC 3.3.2.9), encoded by EPHX2.
- H+ + NADPH + O2 + 7,12-Dimethylbenz[A]Anthracene-3,4-Diol → H2O + NADP+ + 7,12-Dimethylbenz[A]Anthracene-3,4-Diol-1,2-Epoxide in the cytosol. Unspecific Monooxygenase (EC 1.14.14.1), no gene assigned.
- H+ + NADPH + O2 + 7,12-dimethylbenz[a]anthracene → H2O + NADP+ + 7,12-Dimethylbenz[A]Anthracene-3,4-Oxide in the endoplasmic reticulum. Unspecific Monooxygenase (EC 1.14.14.1), encoded by CYP3A43 or CYP2D6 or CYP3A5 or CYP2C18 or CYP2E1 or CYP2J2 or CYP19A1 or CYP1B1 or CYP2C9 or CYP2C8 or CYP1A1 or CYP1A2 or CYP4B1 or CYP3A4 or CYP3A7 or CYP2S1 or CYP4F11 or CYP4Z1 or CYP4F12 or CYP4X1 or CYP4F8 or CYP2B6 or CYP2F1 or CYP2A13 or CYP2A7 or CYP2A6.
- H2O + 7,12-Dimethylbenz[A]Anthracene-3,4-Oxide → 7,12-Dimethylbenz[A]Anthracene-3,4-Diol in the endoplasmic reticulum. Microsomal Epoxide Hydrolase (EC 3.3.2.9), encoded by EPHX1.
- H+ + NADPH + O2 + 7,12-Dimethylbenz[A]Anthracene-3,4-Diol → H2O + NADP+ + 7,12-Dimethylbenz[A]Anthracene-3,4-Diol-1,2-Epoxide in the endoplasmic reticulum. Unspecific Monooxygenase (EC 1.14.14.1), encoded by CYP3A43 or CYP2D6 or CYP3A5 or CYP2C18 or CYP2E1 or CYP2J2 or CYP19A1 or CYP1B1 or CYP2C9 or CYP2C8 or CYP1A1 or CYP1A2 or CYP4B1 or CYP3A4 or CYP3A7 or CYP2S1 or CYP4F11 or CYP4Z1 or CYP4F12 or CYP4X1 or CYP4F8 or CYP2B6 or CYP2F1 or CYP2A13 or CYP2A7 or CYP2A6.
- H2O + 7,12-Dimethylbenz[A]Anthracene-3,4-Oxide → 7,12-Dimethylbenz[A]Anthracene-3,4-Diol in the peroxisome. Microsomal Epoxide Hydrolase (EC 3.3.2.9), encoded by EPHX2.
- H+ + NADPH + O2 + Dibenzo[A,L]Pyrene → H2O + NADP+ + Dibenzo[A,L]Pyrene-11,12-Epoxide in the cytosol. Unspecific Monooxygenase (EC 1.14.14.1), no gene assigned.
- H2O + Dibenzo[A,L]Pyrene-11,12-Epoxide → Dibenzo[A,L]Pyrene-11,12-Diol in the cytosol. Microsomal Epoxide Hydrolase (EC 3.3.2.9), encoded by EPHX2.
- NADPH + O2 + Dibenzo[A,L]Pyrene-11,12-Diol → H+ + H2O + NADP+ + Dibenzo[A,L]Pyrene-11,12-Diol-13,14-Epoxide in the cytosol. Unspecific Monooxygenase (EC 1.14.14.1), no gene assigned.
- H+ + NADPH + O2 + Dibenzo[A,L]Pyrene → H2O + NADP+ + Dibenzo[A,L]Pyrene-11,12-Epoxide in the endoplasmic reticulum. Unspecific Monooxygenase (EC 1.14.14.1), encoded by CYP3A43 or CYP2D6 or CYP3A5 or CYP2C18 or CYP2E1 or CYP2J2 or CYP19A1 or CYP1B1 or CYP2C9 or CYP2C8 or CYP1A1 or CYP1A2 or CYP4B1 or CYP3A4 or CYP3A7 or CYP2S1 or CYP4F11 or CYP4Z1 or CYP4F12 or CYP4X1 or CYP4F8 or CYP2B6 or CYP2F1 or CYP2A13 or CYP2A7 or CYP2A6.
- H2O + Dibenzo[A,L]Pyrene-11,12-Epoxide → Dibenzo[A,L]Pyrene-11,12-Diol in the endoplasmic reticulum. Microsomal Epoxide Hydrolase (EC 3.3.2.9), encoded by EPHX1.
- NADPH + O2 + Dibenzo[A,L]Pyrene-11,12-Diol → H+ + H2O + NADP+ + Dibenzo[A,L]Pyrene-11,12-Diol-13,14-Epoxide in the endoplasmic reticulum. Unspecific Monooxygenase (EC 1.14.14.1), encoded by CYP3A43 or CYP2D6 or CYP3A5 or CYP2C18 or CYP2E1 or CYP2J2 or CYP19A1 or CYP1B1 or CYP2C9 or CYP2C8 or CYP1A1 or CYP1A2 or CYP4B1 or CYP3A4 or CYP3A7 or CYP2S1 or CYP4F11 or CYP4Z1 or CYP4F12 or CYP4X1 or CYP4F8 or CYP2B6 or CYP2F1 or CYP2A13 or CYP2A7 or CYP2A6.
- H2O + Dibenzo[A,L]Pyrene-11,12-Epoxide → Dibenzo[A,L]Pyrene-11,12-Diol in the peroxisome. Microsomal Epoxide Hydrolase (EC 3.3.2.9), encoded by EPHX2.
Boundary reactions, extracellular, both ways: lovastatin-hydroxyacid form; pitavastatin-M13.

Subsystem: Xenobiotics metabolism